Glycolysis/gluconeogenesis in Sphingomonas paucimobilis HER1398
Subsystem of AGORA 1.03 Sphingomonas paucimobilis HER1398, a genome-scale metabolic model of Sphingomonas paucimobilis HER1398. It holds 27 reactions and 31 genes.

1. alcohol dehydrogenase (ethanol) (ALCD2x), EC 1.1.1.1, 1.1.1.71
   ethanol + NAD+ <-> acetaldehyde + H+ + NADH  (cytosol)
   Genes: g.210585.CDS.2732 or g.210585.CDS.2732

2. Aldehyde Dehydrogenase (Acetaldehyde, NAD) (ALDD2x), EC 1.2.1.3, 1.2.1.5
   acetaldehyde + H2O + NAD+ -> acetate + 2 H+ + NADH  (cytosol)
   Genes: g.210585.CDS.4321 or g.210585.CDS.4145 or g.210585.CDS.413

3. Acetyl Coenzyme A Synthetase (ACS), EC 6.2.1.1
   acetate + ATP + CoA -> Acetyl-CoA + AMP + Diphosphate  (cytosol)
   Genes: g.210585.CDS.782

4. pyruvate dehydrogenase (dihydrolipoamide) reversible (PDHbr), EC 2.3.1.12, 2.3.1.168
   S-Acetyldihydrolipoamide + CoA <-> Acetyl-CoA + dihydrolipoamide  (cytosol)
   Genes: g.210585.CDS.3228

5. pyruvate dehydrogenase (dihydrolipoamide dehydrogenase) (PDHc)
   dihydrolipoamide + NAD+ -> H+ + lipoamide + NADH  (cytosol)
   Genes: g.210585.CDS.3669 or g.210585.CDS.3669 or g.210585.CDS.3263

6. pyruvate dehydrogenase (lipoamide) (PDHa), EC 1.2.4.1
   H+ + lipoamide + pyruvate -> S-Acetyldihydrolipoamide + CO2  (cytosol)

7. Enolase (ENO), EC 4.2.1.11
   D-Glycerate 2-phosphate <-> H2O + Phosphoenolpyruvate  (cytosol)
   Genes: g.210585.CDS.2681

8. Pyruvate Kinase (PYK), EC 2.7.1.40
   ADP + H+ + Phosphoenolpyruvate -> ATP + pyruvate  (cytosol)
   Genes: g.210585.CDS.3484

9. aldose 1-epimerase (glucose), reversible (GALM1r)
   beta D-glucose <-> D-glucose  (cytosol)
   Genes: g.210585.CDS.712

10. Hexokinase (D-Glucose:ATP) (HEX1), EC 2.7.1.1, 2.7.1.2
   ATP + D-glucose -> ADP + D-Glucose 6-phosphate + H+  (cytosol)
   Genes: g.210585.CDS.1143

11. alpha-D-Glucose 6-phosphate ketol-isomerase (G6PI), EC 5.1.3.15, 5.3.1.9
   D-Glucose 6-phosphate <-> beta-D-glucose 6-phosphate  (cytosol)
   Genes: g.210585.CDS.207

12. beta-D-Glucose 6-phosphate ketol-isomerase (G6PI3), EC 5.3.1.9
   beta-D-glucose 6-phosphate <-> D-Fructose 6-phosphate  (cytosol)
   Genes: g.210585.CDS.207

13. Phosphofructokinase (PFK), EC 2.7.1.11
   ATP + D-Fructose 6-phosphate -> ADP + D-Fructose 1,6-bisphosphate + H+  (cytosol)
   Genes: (g.210585.CDS.3893 or g.210585.CDS.2876) or g.210585.CDS.1220

14. Fructose-Bisphosphate Aldolase (FBA), EC 4.1.2.13
   D-Fructose 1,6-bisphosphate <-> Dihydroxyacetone phosphate + Glyceraldehyde 3-phosphate  (cytosol)
   Genes: g.210585.CDS.4025

15. Triose-Phosphate Isomerase (TPI), EC 5.3.1.1
   Dihydroxyacetone phosphate <-> Glyceraldehyde 3-phosphate  (cytosol)
   Genes: g.210585.CDS.4191

16. Glyceraldehyde-3-Phosphate Dehydrogenase (GAPD), EC 1.2.1.12, 1.2.1.59
   Glyceraldehyde 3-phosphate + NAD+ + phosphate <-> 3-Phospho-D-glyceroyl phosphate + H+ + NADH  (cytosol)
   Genes: g.210585.CDS.2731 or g.210585.CDS.3479 or g.210585.CDS.1620

17. Acylphosphatase (ACYP), EC 3.6.1.7
   3-Phospho-D-glyceroyl phosphate + H2O -> 3-Phospho-D-glycerate + H+ + phosphate  (cytosol)
   Genes: g.210585.CDS.654

18. Phosphoglycerate Kinase (PGK), EC 2.7.2.3
   3-Phospho-D-glycerate + ATP <-> 3-Phospho-D-glyceroyl phosphate + ADP  (cytosol)
   Genes: g.210585.CDS.1472

19. Diphosphoglyceromutase (DPGM), EC 5.4.2.4
   3-Phospho-D-glyceroyl phosphate <-> 2,3-bisphosphonato-D-glycerate(5-) + H+  (cytosol)
   Genes: g.210585.CDS.2709

20. Phosphoglycerate Mutase (PGM), EC 5.4.2.1, 5.4.2.11, 5.4.2.12
   D-Glycerate 2-phosphate <-> 3-Phospho-D-glycerate  (cytosol)
   Genes: g.210585.CDS.2166 or g.210585.CDS.453

21. Fructose-Bisphosphatase (FBP), EC 3.1.3.11
   D-Fructose 1,6-bisphosphate + H2O -> D-Fructose 6-phosphate + phosphate  (cytosol)
   Genes: g.210585.CDS.265 or g.210585.CDS.3126

22. Glucose-6-Phosphate Isomerase (PGI), EC 5.3.1.9
   D-Glucose 6-phosphate <-> D-Fructose 6-phosphate  (cytosol)
   Genes: g.210585.CDS.207

23. phosphoglucomutase (PGMT2)
   beta D-Glucose 1-phosphate <-> beta-D-glucose 6-phosphate  (cytosol)
   Genes: g.210585.CDS.4303 or g.210585.CDS.4303

24. Phosphoglucomutase (PGMT), EC 5.4.2.2, 5.4.2.5, 5.4.2.8
   D-Glucose 1-phosphate <-> D-Glucose 6-phosphate  (cytosol)
   Genes: g.210585.CDS.3833 or g.210585.CDS.4303

25. ATPD-glucose 6-phosphotransferase (HEXb)
   ATP + beta D-glucose -> ADP + beta-D-glucose 6-phosphate + H+  (cytosol)
   Genes: g.210585.CDS.1143

26. Phosphoenolpyruvate Carboxykinase (GTP) (PEPCK)
   GTP + Oxaloacetate -> CO2 + GDP + Phosphoenolpyruvate  (cytosol)
   Genes: g.210585.CDS.756

27. Phosphofructokinase (PFK_2), EC 2.7.1.11, 2.7.1.144, 2.7.1.56
   ATP + D-Tagatose 6-phosphate -> ADP + H+ + D-Tagatose 1,6-biphosphate  (cytosol)
   Genes: (g.210585.CDS.2876 or g.210585.CDS.3893) or g.210585.CDS.1220